Pathway: Mismatch repair - Riemerella anatipestifer RA-GD
KEGG pathway rar03430
Organism: Riemerella anatipestifer RA-GD (Prokaryotes > Bacteria > Bacteroidota > Riemerella)
Genes are placed on KEGG's reference pathway by orthology. The organism may not use every step.
Class: Genetic Information Processing > Replication and repair

Genes
- RIA_1001: Mismatch repair ATPase (MutS family) [K03555]
- RIA_1666: Mismatch repair ATPase (MutS family) [K07456]
- RIA_1145: DNA mismatch repair enzyme (predicted ATPase) [K03572]
- RIA_2083: Superfamily I DNA and RNA helicase [K03657; EC 5.6.2.4]
- RIA_1375: Single-stranded DNA-specific exonuclease [K07462; EC 3.1.-.-]
- RIA_1962: single-strand DNA-binding protein [K03111]
- RIA_1629: DNA polymerase III, alpha subunit [K02337; EC 2.7.7.7]
- RIA_1901: DNA polymerase III, beta subunit [K02338; EC 2.7.7.7]
- RIA_1747: DNA polymerase III, gamma/tau subunits [K02343; EC 2.7.7.7]
- RIA_0006: DNA polymerase III, delta subunit [K02340; EC 2.7.7.7]
- RIA_0055: DNA polymerase III, delta' subunit [K02341; EC 2.7.7.7]
- RIA_0898: DNA polymerase III, epsilon subunit related 3'-5' exonucleases [K02342; EC 2.7.7.7]
- RIA_1711: DNA polymerase III, epsilon subunit related 3'-5' exonucleases [K02342; EC 2.7.7.7]
- RIA_0581: NAD-dependent DNA ligase (contains BRCT domain type II) [K01972; EC 6.5.1.2]
- RIA_0345: Site-specific DNA methylase [K06223; EC 2.1.1.72]
- RIA_0380: Site-specific DNA methylase [K06223; EC 2.1.1.72]
